Valine, leucine and isoleucine degradation in an organism or community that the file does not name
Subsystem of iMF217_v2 (mfondi/CDKL5_recombinant_production), a genome-scale metabolic model of an organism or community that the file does not name. It holds 22 reactions and 22 genes.
The model file names no subsystems; reactions are grouped by the subsystem or pathway that their identifiers have in BiGG, VMH, KEGG or MetaCyc, so a group may be only a fragment of its pathway.

reaction | equation | compartment | EC | gene rule | PMID
L-Isoleucine:2-oxoglutarate aminotransferase | 2-Oxoglutarate + L-Isoleucine <-> L-Glutamate + 3MOP | cytosol | 2.6.1.42 | PSHA_RS06260 | -
L-Leucine:2-oxoglutarate aminotransferase | 2-Oxoglutarate + L-Leucine <-> L-Glutamate + 4MOP | cytosol | 2.6.1.42, 2.6.1.6, 2.6.1.67 | PSHA_RS06260 | -
L-Valine:2-oxoglutarate aminotransferase | 2-Oxoglutarate + L-Valine <-> L-Glutamate + 3-Methyl-2-oxobutanoate | cytosol | 2.6.1.42, 2.6.1.6 | PSHA_RS06260 | -
rxn07430 | TPP + H+ + 3-Methyl-2-oxobutanoate -> CO2 + 2-Methyl-1-hydroxypropyl-TPP | cytosol | 1.2.4.4 | PSHA_RS08005 and PSHA_RS08000 | -
rxn07431 | Lipoamide + 2-Methyl-1-hydroxypropyl-TPP <-> TPP + S-(2-Methylpropionyl)-dihydrolipoamide | cytosol | 1.2.4.4 | PSHA_RS08005 and PSHA_RS08000 | -
rxn07435 | Lipoamide + 2-Methyl-1-hydroxybutyl-TPP <-> TPP + S-(2-Methylbutanoyl)-dihydrolipoamide-E | cytosol | 1.2.4.4 | PSHA_RS08005 and PSHA_RS08000 | -
rxn07434 | TPP + H+ + 3MOP -> CO2 + 2-Methyl-1-hydroxybutyl-TPP | cytosol | 1.2.4.4 | PSHA_RS08005 and PSHA_RS08000 | -
rxn07432 | TPP + H+ + 4MOP -> CO2 + 3-Methyl-1-hydroxybutyl-TPP | cytosol | 1.2.4.4 | PSHA_RS08005 and PSHA_RS08000 | -
rxn07433 | Lipoamide + 3-Methyl-1-hydroxybutyl-TPP <-> TPP + S-(3-Methylbutanoyl)-dihydrolipoamide-E | cytosol | 1.2.4.4 | PSHA_RS08005 and PSHA_RS08000 | -
3-methylbutanoyl-CoA:enzyme N6-(dihydrolipoyl)lysine | Dihydrolipoamide + Isovaleryl-CoA <-> CoA + S-(3-Methylbutanoyl)-dihydrolipoamide-E | cytosol | 2.3.1.168 | PSHA_RS07995 | -
(S)-2-methylbutanoyl-CoA:enzyme N6-(dihydrolipoyl)lysine | Dihydrolipoamide + 2-Methylbutyryl-CoA <-> CoA + S-(2-Methylbutanoyl)-dihydrolipoamide-E | cytosol | 2.3.1.168 | PSHA_RS07995 | -
2-methylpropanoyl-CoA:enzyme N6-(dihydrolipoyl)lysine | Dihydrolipoamide + Isobutyryl-CoA <-> CoA + S-(2-Methylpropionyl)-dihydrolipoamide | cytosol | 2.3.1.168 | PSHA_RS07995 | -
L-Valine:NAD+ oxidoreductase(deaminating) | H2O + NAD + L-Valine <-> NADH + NH3 + H+ + 3-Methyl-2-oxobutanoate | cytosol | 1.4.1.-, 1.4.1.23, 1.4.1.9 | PSHA_RS05790 | -
L-leucine:NAD+ oxidoreductase(deaminating) | H2O + NAD + L-Leucine <-> NADH + NH3 + H+ + 4MOP | cytosol | 1.4.1.9 | PSHA_RS05790 | -
(S)-3-Hydroxyisobutyryl-CoA hydro-lyase | H2O + Methacrylyl-CoA <-> (S)-3-Hydroxyisobutyryl-CoA | cytosol | 4.2.1.17 | (PSHA_RS03500 and PSHA_RS04410 and PSHA_RS07180 and PSHA_RS04420) or (PSHA_RS00055 and PSHA_RS04715) or PSHA_RS12215 | -
(S)-3-Hydroxyisobutyryl-CoA hydrolase | H2O + (S)-3-Hydroxyisobutyryl-CoA -> CoA + H+ + 3-Hydroxyisobutyrate | cytosol | 3.1.2.4 | PSHA_RS07175 | -
(S)-3-Hydroxy-3-methylglutaryl-CoA hydro-lyase | HMG-CoA <-> H2O + 3-Methylglutaconyl-CoA | cytosol | 4.2.1.18 | PSHA_RS07140 | -
3-Methylcrotonoyl-CoA:carbon-dioxide ligase (ADP-forming) | ATP + H2CO3 + Dimethylacryloyl-CoA <-> ADP + Phosphate + H+ + 3-Methylglutaconyl-CoA | cytosol | 6.4.1.4 | PSHA_RS07135 and PSHA_RS07145 | -
(2S,3S)-3-hydroxy-2-methylbutanoyl-CoA:NAD+ oxidoreductase | NAD + 2-methyl-3-hydroxy-butyryl-CoA <-> NADH + H+ + 2-Methylacetoacetyl-CoA | cytosol | 1.1.1.178, 1.1.1.35 | PSHA_RS00055 and PSHA_RS04715 and PSHA_RS01980 and PSHA_RS07180 | -
Propanoyl-CoA:acetyl-CoA C-acyltransferase | Acetyl-CoA + Propionyl-CoA <-> CoA + 2-Methylacetoacetyl-CoA | cytosol | 2.3.1.16, 2.3.1.9 | PSHA_RS00050 or PSHA_RS07160 or (PSHA_RS04435 and PSHA_RS10500) | -
3-Methylbutanoyl-CoA:(acceptor) 2,3-oxidoreductase | FAD + Isovaleryl-CoA <-> FADH2 + Dimethylacryloyl-CoA | cytosol | 1.3.8.4, 1.3.99.10, 1.3.99.3 | PSHA_RS07150 | -
(2S,3S)-3-Hydroxy-2-methylbutanoyl-CoA hydro-liase | 2-methyl-3-hydroxy-butyryl-CoA <-> H2O + Tiglyl-CoA | cytosol | 4.2.1.17 | (PSHA_RS03500 and PSHA_RS04410 and PSHA_RS07180 and PSHA_RS04420) or (PSHA_RS00055 and PSHA_RS04715) or PSHA_RS12215 | -

Genes: PSHA_RS06260, PSHA_RS03500, PSHA_RS04410, PSHA_RS07180, PSHA_RS04420, PSHA_RS00055, PSHA_RS04715, PSHA_RS12215, PSHA_RS07140, PSHA_RS08005, PSHA_RS08000, PSHA_RS01980, PSHA_RS07150, PSHA_RS00050, PSHA_RS07160, PSHA_RS04435, PSHA_RS10500, PSHA_RS07175, PSHA_RS05790, PSHA_RS07135, PSHA_RS07145, PSHA_RS07995